One subsystem of SRR9206394.asm1 (Gibbons-Lab/2021_microbiome_course_data), a genome-scale metabolic model of an organism or community that the file does not name: 4 reactions and 3 genes.
The model file names no subsystems; reactions are grouped by the subsystem or pathway that their identifiers have in BiGG, VMH, KEGG or MetaCyc, so a group may be only a fragment of its pathway.

- Dehydroglycine + H2O + H+ => Glyoxylate + Ammonium in the cytosol. Dehydroglycine Hydratase, spontaneous (no gene).
- 2 Glyoxylate + H+ => 2-Hydroxy-3-oxopropanoate + CO2 in the cytosol. Glyoxalate carboligase (EC 4.1.1.47), encoded by k141_98_42.
- Glyoxylate + H+ + NADH => Glycolate + NAD+ in the cytosol. Glycolate dehydrogenase (NAD) (EC 1.1.1.26, 1.1.1.29, 1.1.1.79), encoded by k141_54_18 or k141_71_93.
- Glyoxylate + H+ + NADPH => Glycolate + NADP+ in the cytosol. Glycolate dehydrogenase (NADP) (EC 1.1.1.79), encoded by k141_54_18 or k141_71_93.

Genes: k141_98_42, k141_54_18, k141_71_93

Subsystem: Glyoxylate Metabolism